Organism: Fusobacterium ulcerans ATCC 49185
Category: Metabolite Pathway / Metabolic
Propagated by homology from SMP0001903

## Summary
The pathway can start in various spots. First step in this case starts with NADH interacting with a menaquinone oxidoreductase resulting in the release of a NADH and a hydrogen Ion, at the same time in the inner membrane a menaquinone interacts with 2 electrons and 2 hydrogen ions thus releasing a menaquinol. This allows for 4 hydrogen ions to be transferred from the cytosol to the periplasmic space. The menaquinol then interacts with a trimethylamine N-oxide reductase resulting in the release of 2 hydrogen ion and 2 electrons. At the same time trimethylamine N-oxide and 3 hydrogen ions interact with the enzyme trimethylamine N-oxide reductase resulting in the release of a trimethylamine and a water molecule, this reaction happening in the periplasmic space. The second set of reactions starts with a hydrogen interacting with a menaquinone oxidoreductase resulting in the release of two electrons being released into the inner membrane which then react with with 2 hydrogen ion and a menaquinone to produce a menaquinol. This menaquinol then reacts with a trimethylamine N-oxide reductase following the same steps as mentioned before. The third set of reactions starts with with formate interacting with a formate dehydrogenase-O resulting in a release of carbon dioxide and a hydrogen ion, this releases 2 electrons that interact with a menaquinone and two hydrogen ions. This releases a menaquinol which then reacts with a trimethylamine N-oxide reductase following the same steps as mentioned before

Pathway: N-Oxide Electron Transfer (SMP0464883)